One subsystem of Diaphorobacter-nitroreducens (paromita98/RECONSTRUCTION-OF-GENOME-SCALE-METABOLIC-MODEL), a genome-scale metabolic model of Diaphorobacter nitroreducens: 9 reactions and 5 genes.

1. L-Arginine amidinohydrolase, EC 3.5.3.1
   H2O + L-Arginine → Ornithine + Urea  (cytosol)
   Genes: NZ_CP016278_1_2981766_2982689

2. L-Ornithine:2-oxo-acid aminotransferase, EC 2.6.1.13
   2-Oxoglutarate + Ornithine ⇌ L-Glutamate + L-Glutamate5-semialdehyde  (cytosol)

3. L-Glutamate 5-semialdehyde:NAD+ oxidoreductase, EC 1.2.1.88, 1.5.1.12
   H2O + NAD + L-Glutamate5-semialdehyde → 2 H+ + NADH + L-Glutamate  (cytosol)
   Genes: NZ_CP016278_1_1509494_1513123 or NZ_CP016278_1_2094770_2096209 or NZ_CP016278_1_2209637_2208204 or NZ_CP016278_1_747386_745956

4. L-ornithine:2-oxoglutarate aminotransferase, EC 2.6.1.13
   2-Oxoglutarate + Ornithine → H2O + H+ + L-Glutamate + 3,4-Dihydro-2H-Pyrrole-2-carboxylate  (cytosol)

5. (S)-1-pyrroline-5-carboxylate:NAD+ oxidoreductase, EC 1.2.1.88, 1.5.1.12
   2 H2O + NAD + 1-Pyrroline-5-carboxylate → H+ + NADH + L-Glutamate  (cytosol)
   Genes: NZ_CP016278_1_1509494_1513123 or NZ_CP016278_1_2094770_2096209 or NZ_CP016278_1_2209637_2208204 or NZ_CP016278_1_747386_745956

6. (S)-1-pyrroline-5-carboxylate:NADP+ oxidoreductase, EC 1.2.1.88, 1.5.1.12
   2 H2O + NADP + 1-Pyrroline-5-carboxylate → H+ + L-Glutamate + NADPH  (cytosol)
   Genes: NZ_CP016278_1_1509494_1513123 or NZ_CP016278_1_2094770_2096209 or NZ_CP016278_1_2209637_2208204 or NZ_CP016278_1_747386_745956

7. L-1-Pyrroline-3-hydroxy-5-carboxylate:NAD+ oxidoreductase, EC 1.2.1.88, 1.5.1.12
   2 H2O + NAD + 3-Hydroxy-L-1-pyrroline-5-carboxylate ⇌ H+ + NADH + 4-Hydroxy-L-glutamate  (cytosol)
   Genes: NZ_CP016278_1_1509494_1513123 or NZ_CP016278_1_2094770_2096209 or NZ_CP016278_1_2209637_2208204 or NZ_CP016278_1_747386_745956

8. L-1-Pyrroline-3-hydroxy-5-carboxylate:NADP+ oxidoreductase, EC 1.2.1.88, 1.5.1.12
   2 H2O + NADP + 3-Hydroxy-L-1-pyrroline-5-carboxylate ⇌ H+ + NADPH + 4-Hydroxy-L-glutamate  (cytosol)
   Genes: NZ_CP016278_1_1509494_1513123 or NZ_CP016278_1_2094770_2096209 or NZ_CP016278_1_2209637_2208204 or NZ_CP016278_1_747386_745956

9. L-erythro-4-Hydroxyglutamate:NAD+ oxidoreductase, EC 1.5.5.2
   2 H+ + NADH + 4-Hydroxy-L-glutamate ⇌ H2O + NAD + L-4-Hydroxyglutamatesemialdehyde  (cytosol)
   Genes: NZ_CP016278_1_1509494_1513123 or NZ_CP016278_1_2094770_2096209 or NZ_CP016278_1_2209637_2208204 or NZ_CP016278_1_747386_745956

Genes: NZ_CP016278_1_1509494_1513123, NZ_CP016278_1_2094770_2096209, NZ_CP016278_1_2209637_2208204, NZ_CP016278_1_747386_745956, NZ_CP016278_1_2981766_2982689

Subsystem: L-arginine degradation I (arginase pathway)